One subsystem of AGORA2 Helicobacter pylori Hp A 6, a genome-scale metabolic model of Helicobacter pylori Hp A 6, version 2.01: 4 reactions and 1 gene.
Reactions are grouped by the subsystem they have in other AGORA2 strains.

1. GD1b synthase
   CMP-N-acetyl-beta-neuraminate(2-) + ganglioside GM1 <-> CMP + GD1b + H+  (cytoplasm)
   Genes: DV51_RS07115

2. GD2 synthase
   N-Acetyl-D-galactosaminyl-1,4-beta-N-acetylneuraminyl-2,3-alpha-D- galactosyl-1,4-beta-D-glucosylceramide + CMP-N-acetyl-beta-neuraminate(2-) <-> CMP + GD2 + H+  (cytoplasm)
   Genes: DV51_RS07115

3. GQ1 synthase
   CMP-N-acetyl-beta-neuraminate(2-) + GT1a <-> CMP + GQ1 + H+  (cytoplasm)
   Genes: DV51_RS07115

4. GT1b synthase
   CMP-N-acetyl-beta-neuraminate(2-) + N-acetylneuraminosyl-D-galactosyl-N-acetyl-D-galactosaminyl-(N-acetylneuraminosyl)-D-galactosyl-D-glucosylceramide dianion <-> CMP + GT1b + H+  (cytoplasm)
   Genes: DV51_RS07115

Subsystem: O-glycan degradation